Cyanoamino acid metabolism in Gardnerella sp. 30-4
Subsystem of 1840518.6 (emmamglass/bacterialvaginosis_interactions), a genome-scale metabolic model of Gardnerella sp. 30-4. It holds 3 reactions and 2 genes.
The model file names no subsystems; reactions are grouped by the subsystem or pathway that their identifiers have in BiGG, VMH, KEGG or MetaCyc, so a group may be only a fragment of its pathway.
The model names genes by KEGG entries, such as now:GBF35_11770. These are probably homologs, not this organism's own genes.

reaction | equation | compartment | EC | gene rule | PMID
(R)-Prunasin beta-D-glucohydrolase | H2O + (R)-Prunasin <-> Mandelonitrile + ALPHA-D-GLUCOSE | cytosol | 3.2.1.118 | now:GBF35_11770 or noa:BKM31_32915 | -
amygdalin beta-glucosidase | (R)-Prunasin + ALPHA-D-GLUCOSE <-> (R)-Amygdalin + H2O | cytosol | 3.2.1.117 | now:GBF35_11770 or noa:BKM31_32915 | -
rxn40387_c | UDP-glucose + (R)-Prunasin <-> UDP + (R)-Amygdalin | cytosol | - | - | -